Reactions with no subsystem in Ligilactobacillus salivarius (part 1 of 2)
Subsystem of Lactobacillus salivarius strain An63 (Tjmoutinho/Lactobacillus), a genome-scale metabolic model of Ligilactobacillus salivarius. It holds 284 reactions and 199 genes.

- H2O + N-Acyl-L-aspartate <-> L-Aspartate + Carboxylic acid in the cytosol. N-Acyl-L-aspartate amidohydrolase (EC 3.5.1.15), encoded by 1624__SBML_DOTLSBML_DOT__peg_._1744.
- H2O + gly-asp-L <-> Glycine + L-Aspartate in the cytosol. aminopeptidase (EC 3.4.13.18), encoded by 1624__SBML_DOTLSBML_DOT__peg_._377 or 1624__SBML_DOTLSBML_DOT__peg_._1554.
- H2O + Gly-Phe <-> Glycine + L-Phenylalanine in the cytosol. Gly-Phe aminopeptidase (EC 3.4.11.2), encoded by 1624__SBML_DOTLSBML_DOT__peg_._377 or 1624__SBML_DOTLSBML_DOT__peg_._1554.
- H2O + L-alanylglycine <-> Glycine + L-Alanine in the cytosol. aminopeptidase (EC 3.4.13.18), encoded by 1624__SBML_DOTLSBML_DOT__peg_._377 or 1624__SBML_DOTLSBML_DOT__peg_._1554.
- H2O + Gly-Tyr <-> Glycine + L-Tyrosine in the cytosol. Gly-Try aminopeptidase (EC 3.4.11.2), encoded by 1624__SBML_DOTLSBML_DOT__peg_._377 or 1624__SBML_DOTLSBML_DOT__peg_._1554.
- H2O + Gly-Gln <-> Glycine + L-Glutamine in the cytosol. aminopeptidase (EC 3.4.13.18), encoded by 1624__SBML_DOTLSBML_DOT__peg_._377 or 1624__SBML_DOTLSBML_DOT__peg_._1554.
- H2O + Gly-Cys <-> Glycine + L-Cysteine in the cytosol. Gly-Cys aminopeptidase (EC 3.4.11.2), encoded by 1624__SBML_DOTLSBML_DOT__peg_._377 or 1624__SBML_DOTLSBML_DOT__peg_._1554.
- H2O + gly-glu-L <-> L-Glutamate + Glycine in the cytosol. methionyl aminopeptidase, encoded by 1624__SBML_DOTLSBML_DOT__peg_._377 or 1624__SBML_DOTLSBML_DOT__peg_._1554.
- ATP + L-Glutamate + 10-Formyltetrahydrofolate -> ADP + Phosphate + H+ + 10-Formyl-THF-L-glutamate in the cytosol. 10-Formyltetrahydrofolate:L-glutamate ligase (ADP-forming) (EC 6.3.2.12, 6.3.2.17), encoded by 1624__SBML_DOTLSBML_DOT__peg_._1567 and 1624__SBML_DOTLSBML_DOT__peg_._1567.
- H2O + ala-L-glu-L <-> L-Glutamate + L-Alanine in the cytosol. methionyl aminopeptidase, encoded by 1624__SBML_DOTLSBML_DOT__peg_._377 or 1624__SBML_DOTLSBML_DOT__peg_._1554.
- 2-Oxoglutarate + 4-Hydroxy-L-glutamate <-> L-Glutamate + 4-Hydroxy-2-oxoglutarate in the cytosol. 4-Hydroxy-L-glutamate:2-oxoglutarate aminotransferase (EC 2.6.1.23), encoded by 1624__SBML_DOTLSBML_DOT__peg_._1206 or 1624__SBML_DOTLSBML_DOT__peg_._1267 or 1624__SBML_DOTLSBML_DOT__peg_._144.
- ATP + L-Glutamate + H+ <-> ADP + L-Glutamyl 1-phosphate in the cytosol. ATP:L-glutamate 1-phosphotransferase (EC 2.7.2.13), encoded by 1624__SBML_DOTLSBML_DOT__peg_._784.
- 41.2914 ATP + 0.00793966 NAD + 0.00793966 NADP + 0.00793966 CoA + 0.00793966 FAD + 0.00793966 Pyridoxal phosphate + 0.00793966 S-Adenosyl-L-methionine + 0.261005 L-Glutamate + 0.00793966 Heme + 0.00793966 Mn2+ + 0.409331 Glycine + 0.00793966 Zn2+ + 0.267561 L-Alanine + 0.0424026 GTP + 0.323695 L-Lysine + 0.148326 L-Aspartate + 0.00793966 GSH + 0.00793966 Sulfate + 0.193398 L-Arginine + 0.0261242 CTP + 0.261005 L-Glutamine + 0.216753 L-Serine + 0.00793966 TPP + 0.00793966 Cu2+ + 0.113498 L-Methionine + 0.0282247 UTP + 0.00793966 Ca2+ + 0.0544956 L-Tryptophan + 0.176189 L-Phenylalanine + 41.257 H+ + 0.11104 L-Tyrosine + 0.056954 L-Cysteine + 0.00793966 Tetrahydrofolate + 0.00793966 Cl- + 0.34746 L-Leucine + 0.0180944 dATP + 0.00793966 Putrescine + 0.0819482 L-Histidine + 0.161028 L-Proline + 0.148326 L-Asparagine + 0.00793966 Co2+ + 0.307716 L-Valine + 0.186842 L-Threonine + 0.00793966 Calomide + 0.00793966 10-Formyltetrahydrofolate + 0.00793966 K+ + 0.00793966 Riboflavin + 0.00878379 dGTP + 0.00793966 Mg + 0.00793966 Spermidine + 0.270429 L-Isoleucine + 0.00793966 5-Methyltetrahydrofolate + 0.00878379 dCTP + 0.0180944 TTP + 0.00793966 Siroheme + 0.00180606 Bactoprenyl diphosphate + 0.00793966 Fe2+ + 0.00793966 fe3 + 0.00180606 tcam + 0.00793966 ACP + 0.00793966 2-Demethylmenaquinone 8 + 0.00793966 Menaquinone 8 + 0.00858713 phosphatidylethanolamine dioctadecanoyl + 0.00858713 Phosphatidylglycerol dioctadecanoyl + 0.00793966 Ubiquinone-8 + 0.00180606 Peptidoglycan polymer (n subunits) + 0.00180606 glycerol teichoic acid (n=45), linked, unsubstituted + 0.00180606 glycerol teichoic acid (n=45), linked, D-ala substituted + 0.00180606 glycerol teichoic acid (n=45), linked, glucose substituted + 0.00858713 Diisoheptadecanoylphosphatidylethanolamine + 0.00858713 Dianteisoheptadecanoylphosphatidylethanolamine + 0.00858713 Diisoheptadecanoylphosphatidylglycerol + 0.00858713 Dianteisoheptadecanoylphosphatidylglycerol + 0.00180606 Stearoyllipoteichoic acid (n=24), linked, unsubstituted + 0.00180606 Isoheptadecanoyllipoteichoic acid (n=24), linked, unsubstituted + 0.00180606 Anteisoheptadecanoyllipoteichoic acid (n=24), linked, unsubstituted + 0.00180606 Stearoyllipoteichoic acid (n=24), linked, glucose substituted + 0.00180606 Isoheptadecanoyllipoteichoic acid (n=24), linked, glucose substituted + 0.00180606 Anteisoheptadecanoyllipoteichoic acid (n=24), linked, glucose substituted + 0.00180606 Stearoyllipoteichoic acid (n=24), linked, N-acetyl-D-glucosamine + 0.00180606 Isoheptadecanoyllipoteichoic acid (n=24), linked, N-acetyl-D-glucosamine + 0.00180606 Anteisoheptadecanoyllipoteichoic acid (n=24), linked, N-acetyl-D-glucosamine + 0.00180606 Stearoyllipoteichoic acid (n=24), linked, D-alanine substituted + 0.00180606 Isoheptadecanoyllipoteichoic acid (n=24), linked, D-alanine substituted + 0.00180606 Anteisoheptadecanoyllipoteichoic acid (n=24), linked, D-alanine substituted + 0.00858713 Stearoylcardiolipin (B. subtilis) + 0.00858713 Isoheptadecanoylcardiolipin (B. subtilis) + 0.00858713 Anteisoheptadecanoylcardiolipin (B. subtilis) + Protein biosynthesis + DNA replication + RNA transcription -> 45.354 H2O + 41.257 ADP + 41.2491 Phosphate + 0.184903 PPi + 0.00793966 Dimethylbenzimidazole + 0.00793966 Cobinamide + Biomass + 0.00793966 apo-ACP + 0.00722423 Peptidoglycan polymer (n-1 subunits) in the cytosol. GramPositiveBiomass auto biomass, no gene assigned.
- Undecaprenyl-diphospho-N-acetylmuramoyl--N-acetylglucosamine-L-ala-D-glu-meso-2-6-diaminopimeloyl-D-ala-D-ala + Peptidoglycan polymer (n-1 subunits) <-> Bactoprenyl diphosphate + Peptidoglycan polymer (n subunits) in the cytosol. Peptidoglycan subunit synthesis, encoded by 1624__SBML_DOTLSBML_DOT__peg_._1440 or 1624__SBML_DOTLSBML_DOT__peg_._516.
- Prenol-45n teichoic acid-alanine substituted + Peptidoglycan polymer (n-1 subunits) -> H+ + Undecaprenylphosphate + glycerol teichoic acid (n=45), linked, D-ala substituted in the cytosol. Teichoic acid (D-alanine substituted) export (EC 3.6.3.40), no gene assigned.
- Prenol-45n teichoic acid-glucose substituted + Peptidoglycan polymer (n-1 subunits) -> H+ + Undecaprenylphosphate + glycerol teichoic acid (n=45), linked, glucose substituted in the cytosol. Teichoic acid (glucose substituted) export (EC 3.6.3.40), no gene assigned.
- Prenol-45n teichoic acid + Peptidoglycan polymer (n-1 subunits) -> H+ + Undecaprenylphosphate + glycerol teichoic acid (n=45), linked, unsubstituted in the cytosol. Teichoic acid (unsubstituted) export (EC 3.6.3.40), no gene assigned.
- H2O + ala-L-Thr-L <-> L-Alanine + L-Threonine in the cytosol. methionyl aminopeptidase, encoded by 1624__SBML_DOTLSBML_DOT__peg_._377 or 1624__SBML_DOTLSBML_DOT__peg_._1554.
- H2O + Ala-Gln <-> L-Alanine + L-Glutamine in the cytosol. aminopeptidase (EC 3.4.13.18), encoded by 1624__SBML_DOTLSBML_DOT__peg_._377 or 1624__SBML_DOTLSBML_DOT__peg_._1554.
- H2O + ala-L-asp-L <-> L-Alanine + L-Aspartate in the cytosol. aminopeptidase (EC 3.4.13.18), encoded by 1624__SBML_DOTLSBML_DOT__peg_._377 or 1624__SBML_DOTLSBML_DOT__peg_._1554.
- H2O + Ala-His <-> L-Alanine + L-Histidine in the cytosol. aminopeptidase (EC 3.4.13.18), encoded by 1624__SBML_DOTLSBML_DOT__peg_._377 or 1624__SBML_DOTLSBML_DOT__peg_._1554.
- H2O + H+ + met-L-ala-L <-> L-Alanine + L-Methionine in the cytosol. methionyl aminopeptidase, encoded by 1624__SBML_DOTLSBML_DOT__peg_._377 or 1624__SBML_DOTLSBML_DOT__peg_._1554.
- H2O + Gly-Met <-> Glycine + L-Methionine in the cytosol. aminopeptidase (EC 3.4.13.18), encoded by 1624__SBML_DOTLSBML_DOT__peg_._377 or 1624__SBML_DOTLSBML_DOT__peg_._1554.
- H2O + Gly-Leu <-> Glycine + L-Leucine in the cytosol. Gly-Leu aminopeptidase (EC 3.4.11.2), encoded by 1624__SBML_DOTLSBML_DOT__peg_._377 or 1624__SBML_DOTLSBML_DOT__peg_._1554.
- H2O + Glycodeoxycholate <-> Glycine + Deoxycholate in the cytosol. Glycodeoxycholate amidohydrolase (EC 3.5.1.24), encoded by 1624__SBML_DOTLSBML_DOT__peg_._416 or 1624__SBML_DOTLSBML_DOT__peg_._8.
- H2O + gly-asn-L <-> Glycine + L-Asparagine in the cytosol. methionyl aminopeptidase, encoded by 1624__SBML_DOTLSBML_DOT__peg_._377 or 1624__SBML_DOTLSBML_DOT__peg_._1554.
- H2O + Taurodeoxycholate <-> Taurine + Deoxycholate in the cytosol. Taurodeoxycholate amidohydrolase (EC 3.5.1.24), encoded by 1624__SBML_DOTLSBML_DOT__peg_._416 or 1624__SBML_DOTLSBML_DOT__peg_._8.
- ATP + L-Tyrosine + L-Cysteine + 1-deoxy-D-xylulose5-phosphate -> H2O + CO2 + PPi + AMP + L-Alanine + 2 H+ + 4-Methyl-5--2-phosphoethyl-thiazole + 4-Hydroxy-benzylalcohol in the cytosol. thiazole phosphate synthesis, encoded by 1624__SBML_DOTLSBML_DOT__peg_._47.
- H2O + O-Acylcarnitine <-> Carboxylic acid + H+ + Carnitine in the cytosol. O-Acylcarnitine acylhydrolase (EC 3.1.1.28), encoded by 1624__SBML_DOTLSBML_DOT__peg_._761.
- H2O + Acyl-CoA <-> CoA + Carboxylic acid + 2 H+ in the cytosol. Acyl-CoA hydrolase (EC 3.1.2.18, 3.1.2.19, 3.1.2.20), encoded by 1624__SBML_DOTLSBML_DOT__peg_._472.
- H2O + Amide <-> NH3 + Carboxylic acid in the cytosol. rxn07056 (EC 3.5.1.1, 3.5.1.12, 3.5.1.19), encoded by 1624__SBML_DOTLSBML_DOT__peg_._1656 or 1624__SBML_DOTLSBML_DOT__peg_._363.
- CoA + Myristoyl-ACP <-> Myristoyl-CoA + ACP in the cytosol. [Acyl-carrier-protein] acetyltransferase, encoded by 1624__SBML_DOTLSBML_DOT__peg_._498.
- CoA + H+ + Octodecanoyl-ACP <-> strcoa + ACP in the cytosol. stearyl-ACP:[acyl-carrier-protein] transferase (EC 2.3.1.3), encoded by 1624__SBML_DOTLSBML_DOT__peg_._498.
- CoA + 2 H+ + 13-methyl-tetra-decanoyl-ACP <-> fa3coa + ACP in the cytosol. 13-methyl-tetra-decanoyl-ACP:[acyl-carrier-protein] transferase (EC 2.3.1.0), encoded by 1624__SBML_DOTLSBML_DOT__peg_._498.
- 2-Methylbutyryl-CoA + ACP <-> CoA + H+ + 2-methylbutyryl-ACP in the cytosol. 2-methylbutanoyl-CoA:[acyl-carrier-protein] transferase (EC 2.3.1.0), encoded by 1624__SBML_DOTLSBML_DOT__peg_._498.
- Malonyl-acyl-carrierprotein- + 2-methylbutyryl-ACP -> CO2 + ACP + 4-methyl-3-oxo-hexanoyl-ACP in the cytosol. 4-methyl-3-oxo-hexanoyl-ACP:malonyl-[acyl-carrier-protein] C-acyltransferase (decarboxylating) (EC 2.3.1.0), encoded by (1624__SBML_DOTLSBML_DOT__peg_._496 or 1624__SBML_DOTLSBML_DOT__peg_._860) and 1624__SBML_DOTLSBML_DOT__peg_._500.
- Isobutyryl-CoA + ACP <-> CoA + H+ + isobutyryl-ACP in the cytosol. 2-methylpropionyl-CoA:[acyl-carrier-protein] transferase (EC 2.3.1.0), encoded by 1624__SBML_DOTLSBML_DOT__peg_._498.
- Malonyl-acyl-carrierprotein- + isobutyryl-ACP -> CO2 + ACP + 4-methyl-3-oxo-pentanoyl-ACP in the cytosol. 2-methylpropionyl-ACP:malonyl-[acyl-carrier-protein] C-acyltransferase (decarboxylating) (EC 2.3.1.0), encoded by (1624__SBML_DOTLSBML_DOT__peg_._496 or 1624__SBML_DOTLSBML_DOT__peg_._860) and 1624__SBML_DOTLSBML_DOT__peg_._500.
- CoA + 2 H+ + 14-methyl-hexa-decanoyl-ACP <-> fa12coa + ACP in the cytosol. 14-methyl-hexa-decanoyl-ACP:[acyl-carrier-protein] transferase (EC 2.3.1.0), encoded by 1624__SBML_DOTLSBML_DOT__peg_._498.
- fa12coa + 1-anteisoheptadecanoyl-sn-glycerol 3-phosphate -> CoA + H+ + 1,2-dianteisoheptadecanoyl-sn-glycerol 3-phosphate in the cytosol. anteisoheptadecanoyl-1-acylglycerol-3-phosphate O-acyltransferase (EC 2.3.1.51), no gene assigned.
- ATP + 1,2-Dianteisoheptadecanoyl-sn-glycerol <-> ADP + 1,2-dianteisoheptadecanoyl-sn-glycerol 3-phosphate in the cytosol. anteisoheptadecanoyl-Diacylglycerol kinase (EC 2.7.1.107), encoded by 1624__SBML_DOTLSBML_DOT__peg_._11.
- CTP + 1,2-dianteisoheptadecanoyl-sn-glycerol 3-phosphate <-> PPi + H+ + CDP-1,2-dianteisoheptadecanoylglycerol in the cytosol. anteisoheptadecanoyl-phosphatidate cytidylyltransferase (EC 2.7.7.41), encoded by 1624__SBML_DOTLSBML_DOT__peg_._1613.
- Glycerol-3-phosphate + CDP-1,2-dianteisoheptadecanoylglycerol <-> CMP + Dianteisoheptadecanoylphosphatidylglycerophosphate in the cytosol. anteisoheptadecanoyl-CDPdiacylglycerol:sn-glycerol-3-phosphate 3-phosphatidyltransferase (EC 2.7.8.5), encoded by 1624__SBML_DOTLSBML_DOT__peg_._749.
- H2O + Dianteisoheptadecanoylphosphatidylglycerophosphate -> Phosphate + H+ + Dianteisoheptadecanoylphosphatidylglycerol in the cytosol. anteisoheptadecanoyl-Phosphatidylglycerophosphate phosphohydrolase (EC 3.1.3.27), no gene assigned.
- 2 Dianteisoheptadecanoylphosphatidylglycerol -> Glycerol + Anteisoheptadecanoylcardiolipin (B. subtilis) in the cytosol. anteisoheptadecanoyl-cardiolipin synthase, no gene assigned.
- H2O + Glycerophosphoglycerol <-> H+ + Glycerol-3-phosphate + Glycerol in the cytosol. Glycerophosphodiester phosphodiesterase (Glycerophosphoglycerol) (EC 3.1.4.46), encoded by 1624__SBML_DOTLSBML_DOT__peg_._1362 or 1624__SBML_DOTLSBML_DOT__peg_._458.
- Glycerol-3-phosphate + CDP-1,2-diisopentadecanoylglycerol <-> CMP + Diisopentadecanoylphosphatidylglycerophosphate in the cytosol. isopentadecanoyl-CDPdiacylglycerol:sn-glycerol-3-phosphate 3-phosphatidyltransferase (EC 2.7.8.5), encoded by 1624__SBML_DOTLSBML_DOT__peg_._749.
- Glycerol-3-phosphate + CDP-1,2-dianteisopentadecanoylglycerol <-> CMP + Dianteisopentadecanoylphosphatidylglycerophosphate in the cytosol. anteisopentadecanoyl-CDPdiacylglycerol:sn-glycerol-3-phosphate 3-phosphatidyltransferase (EC 2.7.8.5), encoded by 1624__SBML_DOTLSBML_DOT__peg_._749.
- Glycerol-3-phosphate + CDP-1,2-dihexadecanoylglycerol <-> CMP + Phosphatidylglycerophosphate dihexadecanoyl in the cytosol. Phosphatidylglycerol synthase (n-C16:0) (EC 2.7.8.5), encoded by 1624__SBML_DOTLSBML_DOT__peg_._749.
- Glycerol-3-phosphate + CDP-1,2-dioctadec-11-enoylglycerol <-> CMP + Phosphatidylglycerophosphate dioctadec-11-enoyl in the cytosol. Phosphatidylglycerol synthase (n-C18:1) (EC 2.7.8.5), encoded by 1624__SBML_DOTLSBML_DOT__peg_._749.
- Glycerol-3-phosphate + CDP-1,2-diisohexadecanoylglycerol <-> CMP + Diisohexadecanoylphosphatidylglycerophosphate in the cytosol. isohexadecanoyl-CDPdiacylglycerol:sn-glycerol-3-phosphate 3-phosphatidyltransferase (EC 2.7.8.5), encoded by 1624__SBML_DOTLSBML_DOT__peg_._749.
- Glycerol-3-phosphate + Menaquinone 8 -> Glycerone-phosphate + Menaquinol 8 in the cytosol. glycerol-3-phosphate dehydrogenase (menaquinone-8) (EC 1.1.99.5), encoded by 1624__SBML_DOTLSBML_DOT__peg_._616.
- H2O + Glycerone-phosphate -> Phosphate + Glycerone in the cytosol. Glycerone phosphate phosphohydrolase (alkaline optimum) (EC 3.1.3.1, 3.1.3.2), encoded by 1624__SBML_DOTLSBML_DOT__peg_._1038.
- Glycerol-3-phosphate + CDP-1,2-dioctadecanoylglycerol <-> CMP + Phosphatidylglycerophosphate dioctadecanoyl in the cytosol. Phosphatidylglycerol synthase (n-C18:0) (EC 2.7.8.5), encoded by 1624__SBML_DOTLSBML_DOT__peg_._749.
- Glycerol-3-phosphate + CDP-1,2-ditetradec-7-enoylglycerol <-> CMP + Phosphatidylglycerophosphate ditetradec-7-enoyl in the cytosol. Phosphatidylglycerol synthase (n-C14:1) (EC 2.7.8.5), encoded by 1624__SBML_DOTLSBML_DOT__peg_._749.
- Glycerol-3-phosphate + CDP-1,2-ditetradecanoylglycerol <-> CMP + Phosphatidylglycerophosphate ditetradecanoyl in the cytosol. Phosphatidylglycerol synthase (n-C14:0) (EC 2.7.8.5), encoded by 1624__SBML_DOTLSBML_DOT__peg_._749.
- Glycerol-3-phosphate + CDP-1,2-diisoheptadecanoylglycerol <-> CMP + Diisoheptadecanoylphosphatidylglycerophosphate in the cytosol. isoheptadecanoyl-CDPdiacylglycerol:sn-glycerol-3-phosphate 3-phosphatidyltransferase (EC 2.7.8.5), encoded by 1624__SBML_DOTLSBML_DOT__peg_._749.
- H2O + Diisoheptadecanoylphosphatidylglycerophosphate -> Phosphate + H+ + Diisoheptadecanoylphosphatidylglycerol in the cytosol. isoheptadecanoyl-Phosphatidylglycerophosphate phosphohydrolase (EC 3.1.3.27), no gene assigned.
- 2 Diisoheptadecanoylphosphatidylglycerol -> Glycerol + Isoheptadecanoylcardiolipin (B. subtilis) in the cytosol. isoheptadecanoyl-cardiolipin synthase, no gene assigned.
- Glycerol-3-phosphate + CDP-1,2-diisotetradecanoylglycerol <-> CMP + Diisotetradecanoylphosphatidylglycerophosphate in the cytosol. isotetradecanoyl-CDPdiacylglycerol:sn-glycerol-3-phosphate 3-phosphatidyltransferase (EC 2.7.8.5), encoded by 1624__SBML_DOTLSBML_DOT__peg_._749.
- Glycerol-3-phosphate + CDP-1,2-didodecanoylglycerol <-> CMP + Phosphatidylglycerophosphate didodecanoyl in the cytosol. Phosphatidylglycerol synthase (n-C12:0) (EC 2.7.8.5), encoded by 1624__SBML_DOTLSBML_DOT__peg_._749.
- Glycerol-3-phosphate + CDP-1,2-dihexadec-9-enoylglycerol <-> CMP + Phosphatidylglycerophosphate dihexadec-9-enoyl in the cytosol. Phosphatidylglycerol synthase (n-C16:1) (EC 2.7.8.5), encoded by 1624__SBML_DOTLSBML_DOT__peg_._749.
- Glycerol-3-phosphate + fa12coa -> CoA + 1-anteisoheptadecanoyl-sn-glycerol 3-phosphate in the cytosol. anteisoheptadecanoyl-glycerol-3-phosphate O-acyltransferase (EC 2.3.1.15), no gene assigned.
- 2 H+ + Glycerol-3-phosphate + ocdca -> H2O + 2-octadecanoyl-sn-glycerol 3-phosphate in the cytosol. Lysophospholipase L2 (2-acylglycerophosphotidate, n-C18:0) (EC 3.1.1.5), no gene assigned.
- H+ + ocdca + 2-octadecanoyl-sn-glycerol 3-phosphate -> H2O + 1,2-dioctadecanoyl-sn-glycerol 3-phosphate in the cytosol. Phospholipase A1 (phosphatidate, n-C18:0) (periplasm) (EC 3.1.1.32), no gene assigned.
- CTP + 1,2-dioctadecanoyl-sn-glycerol 3-phosphate <-> PPi + H+ + CDP-1,2-dioctadecanoylglycerol in the cytosol. CDP-diacylglycerol synthetase (n-C18:0) (EC 2.7.7.41), encoded by 1624__SBML_DOTLSBML_DOT__peg_._1613.
- ATP + 1,2-Diacyl-sn-glycerol dioctadecanoyl <-> ADP + 1,2-dioctadecanoyl-sn-glycerol 3-phosphate in the cytosol. diacylglycerol kinase (n-C18:0) (EC 2.7.1.107), encoded by 1624__SBML_DOTLSBML_DOT__peg_._11.
- Glycerol-3-phosphate + fa11coa -> CoA + 1-isoheptadecanoyl-sn-glycerol 3-phosphate in the cytosol. isoheptadecanoyl-glycerol-3-phosphate O-acyltransferase (EC 2.3.1.15), no gene assigned.
- fa11coa + 1-isoheptadecanoyl-sn-glycerol 3-phosphate -> CoA + H+ + 1,2-diisoheptadecanoyl-sn-glycerol 3-phosphate in the cytosol. isoheptadecanoyl-1-acylglycerol-3-phosphate O-acyltransferase (EC 2.3.1.51), no gene assigned.
- ATP + 1,2-Diisoheptadecanoyl-sn-glycerol <-> ADP + 1,2-diisoheptadecanoyl-sn-glycerol 3-phosphate in the cytosol. isoheptadecanoyl-Diacylglycerol kinase (EC 2.7.1.107), encoded by 1624__SBML_DOTLSBML_DOT__peg_._11.
- CTP + 1,2-diisoheptadecanoyl-sn-glycerol 3-phosphate <-> PPi + H+ + CDP-1,2-diisoheptadecanoylglycerol in the cytosol. isoheptadecanoyl-phosphatidate cytidylyltransferase (EC 2.7.7.41), encoded by 1624__SBML_DOTLSBML_DOT__peg_._1613.
- L-Serine + CDP-1,2-diisoheptadecanoylglycerol -> CMP + 2 H+ + Diisoheptadecanoylphosphatidylserine in the cytosol. isoheptadecanoyl-CDPdiacylglycerol-serine O-phosphatidyltransferase (EC 2.7.8.8), no gene assigned.
- 2 H+ + Diisoheptadecanoylphosphatidylserine -> CO2 + Diisoheptadecanoylphosphatidylethanolamine in the cytosol. isoheptadecanoyl-phosphatidylserine decarboxylase (EC 4.1.1.65), no gene assigned.
- L-Serine + CDP-1,2-dianteisoheptadecanoylglycerol -> CMP + 2 H+ + Dianteisoheptadecanoylphosphatidylserine in the cytosol. anteisoheptadecanoyl-CDPdiacylglycerol-serine O-phosphatidyltransferase (EC 2.7.8.8), no gene assigned.
- 2 H+ + Dianteisoheptadecanoylphosphatidylserine -> CO2 + Dianteisoheptadecanoylphosphatidylethanolamine in the cytosol. anteisoheptadecanoyl-phosphatidylserine decarboxylase (EC 4.1.1.65), no gene assigned.
- CoA + 2 H+ + 12-methyl-tetra-decanoyl-ACP <-> fa4coa + ACP in the cytosol. 12-methyl-tetra-decanoyl-ACP:[acyl-carrier-protein] transferase (EC 2.3.1.0), encoded by 1624__SBML_DOTLSBML_DOT__peg_._498.
- CoA + 2 H+ + 12-methyl-tridecanoyl-ACP <-> fa1coa + ACP in the cytosol. 12-methyl-tridecanoyl-ACP:[acyl-carrier-protein] transferase (EC 2.3.1.0), encoded by 1624__SBML_DOTLSBML_DOT__peg_._498.
- CoA + 2 H+ + 15-methyl-hexa-decanoyl-ACP <-> fa11coa + ACP in the cytosol. 15-methyl-hexa-decanoyl-ACP:[acyl-carrier-protein] transferase (EC 2.3.1.0), encoded by 1624__SBML_DOTLSBML_DOT__peg_._498.
- CoA + 2 H+ + 14-methyl-pentadecanoyl-ACP <-> fa6coa + ACP in the cytosol. 14-methyl-pentadecanoyl-ACP:[acyl-carrier-protein] transferase (EC 2.3.1.0), encoded by 1624__SBML_DOTLSBML_DOT__peg_._498.
- Isovaleryl-CoA + ACP <-> CoA + H+ + isovaleryl-ACP in the cytosol. 3-methylbutanoyl-CoA:[acyl-carrier-protein] transferase (EC 2.3.1.0), encoded by 1624__SBML_DOTLSBML_DOT__peg_._498.
- Malonyl-acyl-carrierprotein- + isovaleryl-ACP -> CO2 + ACP + 5-methyl-3-oxo-hexanoyl-ACP in the cytosol. 3-methylbutanoyl-ACP:malonyl-[acyl-carrier-protein] C-acyltransferase (decarboxylating) (EC 2.3.1.0), encoded by (1624__SBML_DOTLSBML_DOT__peg_._496 or 1624__SBML_DOTLSBML_DOT__peg_._860) and 1624__SBML_DOTLSBML_DOT__peg_._500.
- NADPH + H+ + 5-methyl-3-oxo-hexanoyl-ACP -> NADP + 5-methyl-3-hydroxy-hexanoyl-ACP in the cytosol. 5-methyl-3-oxo-hexanoyl-ACP:NADP+ oxidoreductase (EC 1.1.1.0), no gene assigned.
- 5-methyl-3-hydroxy-hexanoyl-ACP -> H2O + 5-methyl-trans-hex-2-enoyl-ACP in the cytosol. 5-methyl-3-hydroxy-hexanoyl-ACP hydro-lyase (EC 4.2.1.0), no gene assigned.
- NADH + H+ + 5-methyl-trans-hex-2-enoyl-ACP -> NAD + 5-methyl-hexanoyl-ACP in the cytosol. 5-methyl-trans-hex-2-enoyl-ACP:NAD+ oxidoreductase (A-specific) (EC 1.3.1.0), encoded by 1624__SBML_DOTLSBML_DOT__peg_._506.
- Malonyl-acyl-carrierprotein- + 5-methyl-hexanoyl-ACP -> CO2 + ACP + 7-methyl-3-oxo-octanoyl-ACP in the cytosol. 5-methyl-hexanoyl-ACP:malonyl-[acyl-carrier-protein] C-acyltransferase (decarboxylating) (EC 2.3.1.0), encoded by (1624__SBML_DOTLSBML_DOT__peg_._496 or 1624__SBML_DOTLSBML_DOT__peg_._860) and 1624__SBML_DOTLSBML_DOT__peg_._500.
- NADPH + H+ + 7-methyl-3-oxo-octanoyl-ACP -> NADP + 7-methyl-3-hydroxy-octanoyl-ACP in the cytosol. 7-methyl-3-oxo-octanoyl-ACP:NADP+ oxidoreductase (EC 1.1.1.0), no gene assigned.
- 7-methyl-3-hydroxy-octanoyl-ACP -> H2O + 7-methyl-trans-oct-2-enoyl-ACP in the cytosol. 7-methyl-3-hydroxy-octanoyl-ACP hydro-lyase (EC 4.2.1.0), no gene assigned.
- NADH + H+ + 7-methyl-trans-oct-2-enoyl-ACP -> NAD + 7-methyl-octanoyl-ACP in the cytosol. 7-methyl-trans-oct-2-enoyl-ACP:NAD+ oxidoreductase (A-specific) (EC 1.3.1.0), encoded by 1624__SBML_DOTLSBML_DOT__peg_._506.
- Malonyl-acyl-carrierprotein- + 7-methyl-octanoyl-ACP -> CO2 + ACP + 9-methyl-3-oxo-decanoyl-ACP in the cytosol. 7-methyl-octanoyl-ACP:malonyl-[acyl-carrier-protein] C-acyltransferase (decarboxylating) (EC 2.3.1.0), encoded by (1624__SBML_DOTLSBML_DOT__peg_._496 or 1624__SBML_DOTLSBML_DOT__peg_._860) and 1624__SBML_DOTLSBML_DOT__peg_._500.
- NADPH + H+ + 9-methyl-3-oxo-decanoyl-ACP -> NADP + 9-methyl-3-hydroxy-decanoyl-ACP in the cytosol. 9-methyl-3-oxo-decanoyl-ACP:NADP+ oxidoreductase (EC 1.1.1.0), no gene assigned.
- 9-methyl-3-hydroxy-decanoyl-ACP -> H2O + 9-methyl-trans-dec-2-enoyl-ACP in the cytosol. 9-methyl-3-hydroxy-decanoyl-ACP hydro-lyase (EC 4.2.1.0), no gene assigned.
- NADH + H+ + 9-methyl-trans-dec-2-enoyl-ACP -> NAD + 9-methyl-decanoyl-ACP in the cytosol. 9-methyl-trans-dec-2-enoyl-ACP:NAD+ oxidoreductase (A-specific) (EC 1.3.1.0), encoded by 1624__SBML_DOTLSBML_DOT__peg_._506.
- Malonyl-acyl-carrierprotein- + 9-methyl-decanoyl-ACP -> CO2 + ACP + 11-methyl-3-oxo-dodecanoyl-ACP in the cytosol. 9-methyl-decanoyl-ACP:malonyl-[acyl-carrier-protein] C-acyltransferase (decarboxylating) (EC 2.3.1.0), encoded by (1624__SBML_DOTLSBML_DOT__peg_._496 or 1624__SBML_DOTLSBML_DOT__peg_._860) and 1624__SBML_DOTLSBML_DOT__peg_._500.
- NADPH + H+ + 11-methyl-3-oxo-dodecanoyl-ACP -> NADP + 11-methyl-3-hydroxy-dodecanoyl-ACP in the cytosol. 11-methyl-3-oxo-dodecanoyl-ACP:NADP+ oxidoreductase (EC 1.1.1.0), no gene assigned.
- 11-methyl-3-hydroxy-dodecanoyl-ACP -> H2O + 11-methyl-trans-dodec-2-enoyl-ACP in the cytosol. 11-methyl-3-hydroxy-dodecanoyl-ACP hydro-lyase (EC 4.2.1.0), no gene assigned.
- NADH + H+ + 11-methyl-trans-dodec-2-enoyl-ACP -> NAD + 11-methyl-dodecanoyl-ACP in the cytosol. 11-methyl-trans-dodec-2-enoyl-ACP:NAD+ oxidoreductase (A-specific) (EC 1.3.1.0), encoded by 1624__SBML_DOTLSBML_DOT__peg_._506.
- Malonyl-acyl-carrierprotein- + 11-methyl-dodecanoyl-ACP -> CO2 + ACP + 13-methyl-3-oxo-tetra-decanoyl-ACP in the cytosol. 11-methyl-dodecanoyl-ACP:malonyl-[acyl-carrier-protein] C-acyltransferase (decarboxylating) (EC 2.3.1.0), encoded by (1624__SBML_DOTLSBML_DOT__peg_._496 or 1624__SBML_DOTLSBML_DOT__peg_._860) and 1624__SBML_DOTLSBML_DOT__peg_._500.
- NADPH + H+ + 13-methyl-3-oxo-tetra-decanoyl-ACP -> NADP + 13-methyl-3-hydroxy-tetra-decanoyl-ACP in the cytosol. 13-methyl-3-oxo-tetra-decanoyl-ACP:NADP+ oxidoreductase (EC 1.1.1.0), no gene assigned.
- 13-methyl-3-hydroxy-tetra-decanoyl-ACP -> H2O + 13-methyl-trans-tetra-dec-2-enoyl-ACP in the cytosol. 13-methyl-3-hydroxy-tetra-decanoyl-ACP hydro-lyase (EC 4.2.1.0), no gene assigned.
- NADH + H+ + 13-methyl-trans-tetra-dec-2-enoyl-ACP -> NAD + 13-methyl-tetra-decanoyl-ACP in the cytosol. 13-methyl-trans-tetra-dec-2-enoyl-ACP:NAD+ oxidoreductase (A-specific) (EC 1.3.1.0), encoded by 1624__SBML_DOTLSBML_DOT__peg_._506.
- Malonyl-acyl-carrierprotein- + 13-methyl-tetra-decanoyl-ACP -> CO2 + ACP + 15-methyl-3-oxo-hexa-decanoyl-ACP in the cytosol. 13-methyl-tetra-decanoyl-ACP:malonyl-[acyl-carrier-protein] C-acyltransferase (decarboxylating) (EC 2.3.1.0), encoded by (1624__SBML_DOTLSBML_DOT__peg_._496 or 1624__SBML_DOTLSBML_DOT__peg_._860) and 1624__SBML_DOTLSBML_DOT__peg_._500.
- NADPH + H+ + 15-methyl-3-oxo-hexa-decanoyl-ACP -> NADP + 15-methyl-3-hydroxy-hexa-decanoyl-ACP in the cytosol. 15-methyl-3-oxo-hexa-decanoyl-ACP:NADP+ oxidoreductase (EC 1.1.1.0), no gene assigned.
- 15-methyl-3-hydroxy-hexa-decanoyl-ACP -> H2O + 15-methyl-trans-hexa-dec-2-enoyl-ACP in the cytosol. 15-methyl-3-hydroxy-hexa-decanoyl-ACP hydro-lyase (EC 4.2.1.0), no gene assigned.
- NADH + H+ + 15-methyl-trans-hexa-dec-2-enoyl-ACP -> NAD + 15-methyl-hexa-decanoyl-ACP in the cytosol. 15-methyl-trans-hexa-dec-2-enoyl-ACP:NAD+ oxidoreductase (A-specific) (EC 1.3.1.0), encoded by 1624__SBML_DOTLSBML_DOT__peg_._506.
- NADPH + H+ + 4-methyl-3-oxo-hexanoyl-ACP -> NADP + 4-methyl-3-hydroxy-hexanoyl-ACP in the cytosol. 4-methyl-3-oxo-hexanoyl-ACP:NADP+ oxidoreductase (EC 1.1.1.0), no gene assigned.
- 4-methyl-3-hydroxy-hexanoyl-ACP -> H2O + 4-methyl-trans-hex-2-enoyl-ACP in the cytosol. 4-methyl-3-hydroxy-hexanoyl-ACP hydro-lyase (EC 4.2.1.0), no gene assigned.
- NADH + H+ + 4-methyl-trans-hex-2-enoyl-ACP -> NAD + 4-methyl-hexanoyl-ACP in the cytosol. 4-methyl-trans-hex-2-enoyl-ACP:NAD+ oxidoreductase (A-specific) (EC 1.3.1.0), encoded by 1624__SBML_DOTLSBML_DOT__peg_._506.
- Malonyl-acyl-carrierprotein- + 4-methyl-hexanoyl-ACP -> CO2 + ACP + 6-methyl-3-oxo-octanoyl-ACP in the cytosol. 4-methyl-hexanoyl-ACP:malonyl-[acyl-carrier-protein] C-acyltransferase (decarboxylating) (EC 2.3.1.0), encoded by (1624__SBML_DOTLSBML_DOT__peg_._496 or 1624__SBML_DOTLSBML_DOT__peg_._860) and 1624__SBML_DOTLSBML_DOT__peg_._500.
- NADPH + H+ + 6-methyl-3-oxo-octanoyl-ACP -> NADP + 6-methyl-3-hydroxy-octanoyl-ACP in the cytosol. 6-methyl-3-oxo-octanoyl-ACP:NADP+ oxidoreductase (EC 1.1.1.0), no gene assigned.
- 6-methyl-3-hydroxy-octanoyl-ACP -> H2O + 6-methyl-trans-oct-2-enoyl-ACP in the cytosol. 6-methyl-3-hydroxy-octanoyl-ACP hydro-lyase (EC 4.2.1.0), no gene assigned.
- NADH + H+ + 6-methyl-trans-oct-2-enoyl-ACP -> NAD + 6-methyl-octanoyl-ACP in the cytosol. 6-methyl-trans-oct-2-enoyl-ACP:NAD+ oxidoreductase (A-specific) (EC 1.3.1.0), encoded by 1624__SBML_DOTLSBML_DOT__peg_._506.
- Malonyl-acyl-carrierprotein- + 6-methyl-octanoyl-ACP -> CO2 + ACP + 8-methyl-3-oxo-decanoyl-ACP in the cytosol. 6-methyl-octanoyl-ACP:malonyl-[acyl-carrier-protein] C-acyltransferase (decarboxylating) (EC 2.3.1.0), encoded by (1624__SBML_DOTLSBML_DOT__peg_._496 or 1624__SBML_DOTLSBML_DOT__peg_._860) and 1624__SBML_DOTLSBML_DOT__peg_._500.
- NADPH + H+ + 8-methyl-3-oxo-decanoyl-ACP -> NADP + 8-methyl-3-hydroxy-decanoyl-ACP in the cytosol. 8-methyl-3-oxo-decanoyl-ACP:NADP+ oxidoreductase (EC 1.1.1.0), no gene assigned.
- 8-methyl-3-hydroxy-decanoyl-ACP -> H2O + 8-methyl-trans-dec-2-enoyl-ACP in the cytosol. 8-methyl-3-hydroxy-decanoyl-ACP hydro-lyase (EC 4.2.1.0), no gene assigned.
- NADH + H+ + 8-methyl-trans-dec-2-enoyl-ACP -> NAD + 8-methyl-decanoyl-ACP in the cytosol. 8-methyl-trans-dec-2-enoyl-ACP:NAD+ oxidoreductase (A-specific) (EC 1.3.1.0), encoded by 1624__SBML_DOTLSBML_DOT__peg_._506.
- Malonyl-acyl-carrierprotein- + 8-methyl-decanoyl-ACP -> CO2 + ACP + 10-methyl-3-oxo-dodecanoyl-ACP in the cytosol. 8-methyl-decanoyl-ACP:malonyl-[acyl-carrier-protein] C-acyltransferase (decarboxylating) (EC 2.3.1.0), encoded by (1624__SBML_DOTLSBML_DOT__peg_._496 or 1624__SBML_DOTLSBML_DOT__peg_._860) and 1624__SBML_DOTLSBML_DOT__peg_._500.
- NADPH + H+ + 10-methyl-3-oxo-dodecanoyl-ACP -> NADP + 10-methyl-3-hydroxy-dodecanoyl-ACP in the cytosol. 10-methyl-3-oxo-dodecanoyl-ACP:NADP+ oxidoreductase (EC 1.1.1.0), no gene assigned.
- 10-methyl-3-hydroxy-dodecanoyl-ACP -> H2O + 10-methyl-trans-dodec-2-enoyl-ACP in the cytosol. 10-methyl-3-hydroxy-dodecanoyl-ACP hydro-lyase (EC 4.2.1.0), no gene assigned.
- NADH + H+ + 10-methyl-trans-dodec-2-enoyl-ACP -> NAD + 10-methyl-dodecanoyl-ACP in the cytosol. 10-methyl-trans-dodec-2-enoyl-ACP:NAD+ oxidoreductase (A-specific) (EC 1.3.1.0), encoded by 1624__SBML_DOTLSBML_DOT__peg_._506.
- Malonyl-acyl-carrierprotein- + 10-methyl-dodecanoyl-ACP -> CO2 + ACP + 12-methyl-3-oxo-tetra-decanoyl-ACP in the cytosol. 10-methyl-dodecanoyl-ACP:malonyl-[acyl-carrier-protein] C-acyltransferase (decarboxylating) (EC 2.3.1.0), encoded by (1624__SBML_DOTLSBML_DOT__peg_._496 or 1624__SBML_DOTLSBML_DOT__peg_._860) and 1624__SBML_DOTLSBML_DOT__peg_._500.
- NADPH + H+ + 12-methyl-3-oxo-tetra-decanoyl-ACP -> NADP + 12-methyl-3-hydroxy-tetra-decanoyl-ACP in the cytosol. 12-methyl-3-oxo-tetra-decanoyl-ACP:NADP+ oxidoreductase (EC 1.1.1.0), no gene assigned.
- 12-methyl-3-hydroxy-tetra-decanoyl-ACP -> H2O + 12-methyl-trans-tetra-dec-2-enoyl-ACP in the cytosol. 12-methyl-3-hydroxy-tetra-decanoyl-ACP hydro-lyase (EC 4.2.1.0), no gene assigned.
- NADH + H+ + 12-methyl-trans-tetra-dec-2-enoyl-ACP -> NAD + 12-methyl-tetra-decanoyl-ACP in the cytosol. 12-methyl-trans-tetra-dec-2-enoyl-ACP:NAD+ oxidoreductase (A-specific) (EC 1.3.1.0), encoded by 1624__SBML_DOTLSBML_DOT__peg_._506.
- Malonyl-acyl-carrierprotein- + 12-methyl-tetra-decanoyl-ACP -> CO2 + ACP + 14-methyl-3-oxo-hexa-decanoyl-ACP in the cytosol. 12-methyl-tetra-decanoyl-ACP:malonyl-[acyl-carrier-protein] C-acyltransferase (decarboxylating) (EC 2.3.1.0), encoded by (1624__SBML_DOTLSBML_DOT__peg_._496 or 1624__SBML_DOTLSBML_DOT__peg_._860) and 1624__SBML_DOTLSBML_DOT__peg_._500.
- NADPH + H+ + 14-methyl-3-oxo-hexa-decanoyl-ACP -> NADP + 14-methyl-3-hydroxy-hexa-decanoyl-ACP in the cytosol. 14-methyl-3-oxo-hexa-decanoyl-ACP:NADP+ oxidoreductase (EC 1.1.1.0), no gene assigned.
- 14-methyl-3-hydroxy-hexa-decanoyl-ACP -> H2O + 14-methyl-trans-hexa-dec-2-enoyl-ACP in the cytosol. 14-methyl-3-hydroxy-hexa-decanoyl-ACP hydro-lyase (EC 4.2.1.0), no gene assigned.
- NADH + H+ + 14-methyl-trans-hexa-dec-2-enoyl-ACP -> NAD + 14-methyl-hexa-decanoyl-ACP in the cytosol. 14-methyl-trans-hexa-dec-2-enoyl-ACP:NAD+ oxidoreductase (A-specific) (EC 1.3.1.0), encoded by 1624__SBML_DOTLSBML_DOT__peg_._506.
- -> DNA replication in the cytosol. DNA replication, encoded by (1624__SBML_DOTLSBML_DOT__peg_._22 or 1624__SBML_DOTLSBML_DOT__peg_._534) and 1624__SBML_DOTLSBML_DOT__peg_._115 and 1624__SBML_DOTLSBML_DOT__peg_._1446 and 1624__SBML_DOTLSBML_DOT__peg_._1447 and 1624__SBML_DOTLSBML_DOT__peg_._151 and 1624__SBML_DOTLSBML_DOT__peg_._1681 and 1624__SBML_DOTLSBML_DOT__peg_._207 and 1624__SBML_DOTLSBML_DOT__peg_._221 and 1624__SBML_DOTLSBML_DOT__peg_._35 and 1624__SBML_DOTLSBML_DOT__peg_._36 and 1624__SBML_DOTLSBML_DOT__peg_._42 and 1624__SBML_DOTLSBML_DOT__peg_._658 and 1624__SBML_DOTLSBML_DOT__peg_._660 and 1624__SBML_DOTLSBML_DOT__peg_._661 and 1624__SBML_DOTLSBML_DOT__peg_._664 and 1624__SBML_DOTLSBML_DOT__peg_._665 and 1624__SBML_DOTLSBML_DOT__peg_._738 and 1624__SBML_DOTLSBML_DOT__peg_._826 and 1624__SBML_DOTLSBML_DOT__peg_._831.
- Succinylbenzoyl-CoA <-> CoA + 1-4-Dihydroxy-2-naphthoate in the cytosol. O-Succinylbenzoyl-CoA 1,4-dihydroxy-2-naphthoate-lyase (EC 4.1.3.36), encoded by 1624__SBML_DOTLSBML_DOT__peg_._953.
- ATP + H+ + ribose-5-phosphate <-> ADP + Ribose 1,5-bisphosphate in the cytosol. ATP:D-ribose-5-phosphate 1-phosphotransferase (EC 2.7.1.18), encoded by 1624__SBML_DOTLSBML_DOT__peg_._979.
- CMP-N-acetylneuraminate + GT1a <-> CMP + H+ + GQ1 in the cytosol. rxn03463 (EC 2.4.99.8), encoded by 1624__SBML_DOTLSBML_DOT__peg_._1641.
- Neu5Ac + GT1b <-> H2O + GQ1 in the cytosol. Acylneuraminyl hydrolase (EC 3.2.1.18), encoded by 1624__SBML_DOTLSBML_DOT__peg_._577.
- H2O + LACT <-> D-Glucose + Galactose in the cytosol. Lactose galactohydrolase (EC 3.2.1.108, 3.2.1.23), encoded by 1624__SBML_DOTLSBML_DOT__peg_._692 or 1624__SBML_DOTLSBML_DOT__peg_._692.
- D-Glucose <-> D-Fructose in the cytosol. D-glucose aldose-ketose-isomerase (EC 5.3.1.5), encoded by 1624__SBML_DOTLSBML_DOT__peg_._508.
- ATP + D-Fructose <-> ADP + H+ + D-fructose-6-phosphate in the cytosol. ATP:D-fructose 6-phosphotransferase (EC 2.7.1.1, 2.7.1.4), encoded by 1624__SBML_DOTLSBML_DOT__peg_._1172.
- ITP + D-fructose-6-phosphate <-> H+ + IDP + D-fructose-1,6-bisphosphate in the cytosol. ITP:D-fructose-6-phosphate 1-phosphotransferase (EC 2.7.1.11), encoded by 1624__SBML_DOTLSBML_DOT__peg_._1406 or 1624__SBML_DOTLSBML_DOT__peg_._1660.
- UTP + D-fructose-6-phosphate <-> UDP + H+ + D-fructose-1,6-bisphosphate in the cytosol. UTP:D-fructose-6-phosphate 1-phosphotransferase (EC 2.7.1.11), encoded by 1624__SBML_DOTLSBML_DOT__peg_._1406 or 1624__SBML_DOTLSBML_DOT__peg_._1660.
- ADP + D-fructose-6-phosphate <-> AMP + 2 H+ + D-fructose-1,6-bisphosphate in the cytosol. ADP:D-fructose-6-phosphate 1-phosphotransferase (EC 2.7.1.146), encoded by 1624__SBML_DOTLSBML_DOT__peg_._893.
- CTP + D-fructose-6-phosphate <-> H+ + CDP + D-fructose-1,6-bisphosphate in the cytosol. CTP:D-fructose-6-phosphate 1-phosphotransferase (EC 2.7.1.11), encoded by 1624__SBML_DOTLSBML_DOT__peg_._1406 or 1624__SBML_DOTLSBML_DOT__peg_._1660.
- NAD + D-mannitol-1-phosphate <-> NADH + H+ + D-fructose-6-phosphate in the cytosol. D-Mannitol-1-phosphate:NAD+ 5-oxidoreductase (EC 1.1.1.17), encoded by 1624__SBML_DOTLSBML_DOT__peg_._1379 or 1624__SBML_DOTLSBML_DOT__peg_._1379.
- D-mannose-6-phosphate <-> D-fructose-6-phosphate in the cytosol. D-mannose-6-phosphate aldose-ketose-isomerase (EC 5.3.1.8), encoded by 1624__SBML_DOTLSBML_DOT__peg_._1374.